One subsystem of C_beijerinckii_791 (DriesClose/Validation-PaRMMoSaHN), a genome-scale metabolic model of an organism or community that the file does not name: 4 reactions and 1 gene.

1. ATP:pyridoxal 5'-phosphotransferase, EC 2.7.1.35
   ATP + Pyridoxal → H+ + ADP + Pyridoxal phosphate  (cytosol)
   Genes: HFBJIN_22870

2. ATP:pyridoxine 5'-phosphotransferase, EC 2.7.1.35
   ATP + Pyridoxol → H+ + ADP + Pyridoxine phosphate  (cytosol)
   Genes: HFBJIN_22870

3. ATP:pyridoxal 5'-phosphotransferase, EC 2.7.1.35
   ATP + PM → H+ + ADP + Pyridoxamine phosphate  (cytosol)
   Genes: HFBJIN_22870

4. ATP:4-amino-2-methyl-5-phosphomethylpyrimidine phosphotransferase, EC 2.7.4.7
   H+ + ATP + 4-Amino-5-phosphomethyl-2-methylpyrimidine ⇌ ADP + 4-Amino-2-methyl-5-diphosphomethylpyrimidine  (cytosol)
   Genes: HFBJIN_22870

Subsystem: 4-amino-2-methyl-5-diphosphomethylpyrimidine biosynthesis II